Cardiolipin Biosynthesis CL(18:4(6Z,9Z,12Z,15Z)/14:0/20:2(11Z,14Z)/18:4(6Z,9Z,12Z,15Z)) (SMP0218955)

Organism: Homo sapiens
Category: Metabolic

Description
Cardiolipin (CL) is an important component of the inner mitochondrial membrane where it constitutes about 20% of the total lipid composition. It is essential for the optimal function of numerous enzymes that are involved in mitochondrial energy metabolism (Wikipedia). Cardiolipin biosynthesis occurs mainly in the mitochondria, but there also exists an alternative synthesis route for CDP-diacylglycerol that takes place in the endoplasmic reticulum. This second route may supplement this pathway. All membrane-localized enzymes are coloured dark green in the image. First, dihydroxyacetone phosphate (or glycerone phosphate) from glycolysis is used by the cytosolic enzyme glycerol-3-phosphate dehydrogenase [NAD(+)] to synthesize sn-glycerol 3-phosphate. Second, the mitochondrial outer membrane enzyme glycerol-3-phosphate acyltransferase esterifies an acyl-group to the sn-1 position of sn-glycerol 3-phosphate to form 1-acyl-sn-glycerol 3-phosphate (lysophosphatidic acid or LPA). Third, the enzyme 1-acyl-sn-glycerol-3-phosphate acyltransferase converts LPA into phosphatidic acid (PA or 1,2-diacyl-sn-glycerol 3-phosphate) by esterifying an acyl-group to the sn-2 position of the glycerol backbone. PA is then transferred to the inner mitochondrial membrane to continue cardiolipin synthesis. Fourth, magnesium-dependent phosphatidate cytidylyltransferase catalyzes the conversion of PA into CDP-diacylglycerol. Fifth, CDP-diacylglycerol--glycerol-3-phosphate 3-phosphatidyltransferase synthesizes phosphatidylglycerophosphate (PGP). Sixth, phosphatidylglycerophosphatase and protein-tyrosine phosphatase dephosphorylates PGP to form phosphatidylglycerol (PG). Last, cardiolipin synthase catalyzes the synthesis of cardiolipin by transferring a phosphatidyl group from a second CDP-diacylglycerol to PG. It requires a divalent metal cation cofactor.

Reactions among these elements
1. Dihydroxyacetone phosphate + NADH => Glycerol 3-phosphate + NAD; enzyme: Glycerol-3-phosphate dehydrogenase [NAD(+)], cytoplasmic (GPD1)
2. Stearidonoyl-CoA + Glycerol 3-phosphate => Coenzyme A + LysoPA(18:4(6Z,9Z,12Z,15Z)/0:0); enzyme: Glycerol-3-phosphate acyltransferase (GPAM)

Proteins
Glycerol-3-phosphate dehydrogenase [NAD(+)], cytoplasmic (GPD1, P21695); 1-Acyl-sn-glycerol-3-phosphate acyltransferase epsilon (AGPAT5, Q9NUQ2); Phosphatidate cytidylyltransferase 2 (CDS2, O95674); CDP-diacylglycerol--glycerol-3-phosphate 3-phosphatidyltransferase, mitochondrial (PGS1, Q32NB8); Phosphatidylglycerophosphatase and protein-tyrosine phosphatase 1 (PTPMT1, Q8WUK0); Cardiolipin synthase (CRLS1, Q9UJA2); Glycerol-3-phosphate acyltransferase

Genes in the diagram
GPAM

Metabolites
Coenzyme A; Cytidine monophosphate; Cytidine triphosphate; Dihydroxyacetone phosphate; Glycerol 3-phosphate; Hydrogen Ion; LysoPA(18:4(6Z,9Z,12Z,15Z)/0:0); NAD; NADH; PA(18:4(6Z,9Z,12Z,15Z)/14:0); PG(16:0/16:0); Phosphate; Pyrophosphate; Stearidonoyl-CoA; Tetradecanoyl-CoA ; Water

References
PMID 16678169, PMID 21173190, PMID 22409430, PMID 18238778, PMID 16460752, PMID 24549054, PMID 7772607, PMID 14702039, PMID 17974005